Pyruvate Metabolism in Escherichia coli str. K-12 substr. MG1655
Subsystem of iJO1366_Atsumi2008 (zakandrewking/hindsight), a genome-scale metabolic model of Escherichia coli str. K-12 substr. MG1655. It holds 10 reactions and 39 genes.

reaction | equation | compartment | EC | gene rule | PMID
Acetate kinase | Acetate + ATP <-> Acetyl phosphate + ADP | cytosol | 2.7.2.1, 2.7.2.15 | tdcD [b3115] or ackA [b2296] or purT [b1849] | -
Phosphotransacetylase | Phosphate + Acetyl-CoA <-> CoA + Acetyl phosphate | cytosol | 2.3.1.8 | pta [b2297] or eutD [b2458] | -
Acetyl-CoA synthetase | ATP + CoA + Acetate -> Diphosphate + AMP + Acetyl-CoA | cytosol | 6.2.1.1 | acs [b4069] | -
Acetaldehyde dehydrogenase (acetylating) | Acetaldehyde + CoA + NAD+ <-> Acetyl-CoA + H+ + NADH | cytosol | 1.2.1.10 | mhpF [b0351] or adhE [b1241] | -
Pyruvate synthase | 2 Flavodoxin semi oxidized + Pyruvate + CoA <-> 2 Flavodoxin reduced + H+ + Acetyl-CoA + CO2 | cytosol | - | (fldA [b0684] and ydbK [b1378]) or (fldB [b2895] and ydbK [b1378]) | -
Alcohol dehydrogenase (ethanol) | NAD+ + Ethanol <-> Acetaldehyde + NADH + H+ | cytosol | 1.1.1.1, 1.1.1.71 | adhP [b1478] or adhE [b1241] or frmA [b0356] | -
D-lactate dehydrogenase | D-Lactate + NAD+ <-> Pyruvate + NADH + H+ | cytosol | 1.1.1.28 | dld [b2133] or ldhA [b1380] | -
Pyruvate formate lyase | Pyruvate + CoA -> Acetyl-CoA + Formate | cytosol | 2.3.1.54 | (pflA [b0902] and pflB [b0903]) or (pflA [b0902] and tdcE [b3114]) or (pflD [b3951] and pflC [b3952]) or ((pflA [b0902] and pflB [b0903]) and grcA [b2579]) | -
Formate-hydrogen lyase | H+ + Formate -> CO2 + Hydrogen | cytosol | - | (fdhF [b4079] and (hyfA [b2481] and hyfB [b2482] and hyfC [b2483] and hyfD [b2484] and hyfE [b2485] and hyfF [b2486] and hyfG [b2487] and hyfH [b2488] and hyfI [b2489] and hyfJ [b2490])) or (fdhF [b4079] and (hycG [b2719] and hycF [b2720] and hycE [b2721] and hycD [b2722] and hycC [b2723] and hycB [b2724])) | - Closed in the default model.
Oxaloacetate decarboxylase | H+ + Oxaloacetate -> Pyruvate + CO2 | cytosol | 1.1.1.38, 1.1.1.40, 4.1.1.3 | eda [b1850] | -

Genes: mhpF, adhE, tdcD, ackA, purT, acs, adhP, frmA, fdhF, hyfA, hyfB, hyfC, hyfD, hyfE, hyfF, hyfG, hyfH, hyfI, hyfJ, hycG, hycF, hycE, hycD, hycC, hycB, dld, ldhA, eda, pflA, pflB, tdcE, pflD, pflC, grcA, fldA, ydbK, fldB, pta, eutD